One subsystem of E. coli iJR904 (bioasp/meneco-pp), a genome-scale metabolic model of an organism or community that the file does not name: 6 reactions.
The model file names no subsystems; reactions are grouped by the subsystem or pathway that their identifiers have in BiGG, VMH, KEGG or MetaCyc, so a group may be only a fragment of its pathway.

reaction | equation | compartment | EC | gene rule | PMID
Glutaminase | gln-L + H2O -> Ammonium + glu-L | periplasm | 1.4.1.13, 1.4.7.1, 3.5.1.2 | - | -
Glutamine synthetase | ATP C10H12N5O13P3 + glu-L + Ammonium -> ADP C10H12N5O10P2 + H+ + Phosphate + gln-L | cytosol | 6.3.1.2 | - | -
Glutaminase | gln-L + H2O -> glu-L + Ammonium | cytosol | 1.4.1.13, 1.4.7.1, 3.5.1.2 | - | -
Glutamate Decarboxylase | glu-L + H+ -> CO2 + 4-Aminobutanoate | cytosol | 4.1.1.15 | - | -
Glutamate dehydrogenase (NADP) | glu-L + H2O + NADP+ <-> H+ + 2-Oxoglutarate + NADPH + Ammonium | cytosol | 1.4.1.13, 1.4.1.3, 1.4.1.4 | - | -
Glutamate synthase (NADPH) | 2-Oxoglutarate + gln-L + H+ + NADPH -> NADP+ + 2 glu-L | cytosol | 1.4.1.13 | - | -

Subsystem: Glutamate metabolism